formaldehyde oxidation I in an organism or community that the file does not name
Subsystem of filtered-Reactions.tbl (DriesClose/Validation-PaRMMoSaHN), a genome-scale metabolic model of an organism or community that the file does not name. It holds 4 reactions and 1 gene.

reaction | equation | compartment | EC | gene rule | PMID
D-glucose-6-phosphate aldose-ketose-isomerase | D-glucose-6-phosphate <=> D-fructose-6-phosphate | cytosol | 5.3.1.9 | KMAKEL_10555 | -
beta-D-Glucose 6-phosphate ketol-isomerase | beta-D-Glucose 6-phosphate <=> D-fructose-6-phosphate | cytosol | 5.3.1.9 | KMAKEL_10555 | -
alpha-D-Glucose 6-phosphate ketol-isomerase | D-glucose-6-phosphate <=> beta-D-Glucose 6-phosphate | cytosol | 5.3.1.9 | KMAKEL_10555 | -
alpha-D-Glucose 6-phosphate ketol-isomerase | 6-O-phosphonato-alpha-D-glucopyranose <=> 6-O-phosphonato-beta-D-fructofuranose | cytosol | 5.3.1.9 | KMAKEL_10555 | -